One subsystem of AGORA2 Salmonella enterica subsp enterica serovar Mississippi str 2010K 1406, a genome-scale metabolic model of Salmonella enterica subsp enterica serovar Mississippi str 2010K 1406, version 2.01: 3 reactions and 3 genes.

- ATP + Dimethylallyl diphosphate + H+ <=> Isopentenyladenosine-5-triphosphate + Diphosphate in the cytosol. 2-Isopentenyl-diphosphate:ATP delta2-isopentenyltransferase, encoded by WP_000764711.1 or B389_RS0122735.
- O-Acetyl-L-serine + trans-Zeatin <=> Acetate + H+ + Lupinate in the cytosol. O-Acetyl-L-serine acetate-lyase (adding N6-substituted adenine), encoded by WP_001109233.1.
- ADP + Dimethylallyl diphosphate + H+ <=> Isopnetenyladenosine-5-diphosphate + Diphosphate in the cytosol. 2-Isopentenyl-diphosphate:ADP delta2-isopentenyltransferase, encoded by WP_000764711.1 or B389_RS0122735.

Subsystem: Zeatin biosynthesis